One subsystem of AGORA2 Burkholderia cenocepacia PC184, a genome-scale metabolic model of Burkholderia cenocepacia PC184, version 2.01: 27 reactions and 32 genes.

1. 4-amino-4-deoxychorismate synthase, EC 2.6.1.85
   chorismate + L-glutamine -> 4-amino-4-deoxychorismate + L-glutamate  (cytosol)
   Genes: BCPG_RS06430 or BCPG_RS06430 or BCPG_RS05365 or WP_006477775.1

2. 4-aminobenzoate synthase, EC 4.1.3.38
   4-amino-4-deoxychorismate -> 4-Aminobenzoate + H+ + Pyruvate  (cytosol)
   Genes: WP_034174539.1 or BCPG_RS05365

3. dihydropteroate synthase, EC 2.5.1.15
   2-Amino-4-hydroxy-6-hydroxymethyl-7,8-dihydropteridine + 4-Aminobenzoate -> Dihydropteroate + H2O  (cytosol)
   Genes: (BCPG_RS02565 or WP_006476340.1) or WP_012328122.1

4. dihydrofolate synthase, EC 6.3.2.12
   ATP + Dihydropteroate + L-glutamate -> ADP + 7,8-Dihydrofolate + H+ + phosphate  (cytosol)
   Genes: BCPG_RS19040 and BCPG_RS19040

5. dihydrofolate reductase, EC 1.5.1.3
   7,8-Dihydrofolate + NADP+ <-> Folate + NADPH  (cytosol)
   Genes: BCPG_RS23630 or BCPG_RS03710

6. Dihydrofolate Reductase, EC 1.5.1.3
   7,8-Dihydrofolate + H+ + NADPH <-> NADP+ + 5,6,7,8-Tetrahydrofolate  (cytosol)
   Genes: BCPG_RS23630 or BCPG_RS03710

7. 5-Formyltetrahydrofolate:L-glutamate N-formiminotransferase
   5-formyltetrahydrofolate(2-) + L-glutamate <-> H+ + N-Formyl-L-glutamate + 5,6,7,8-Tetrahydrofolate  (cytosol)
   Genes: WP_006477463.1 or BCPG_RS08830

8. TetrahydrofolateL-glutamate gamma-ligase (ADP-forming), EC 6.3.2.17
   ATP + L-glutamate + 5,6,7,8-Tetrahydrofolate -> ADP + H+ + phosphate + Tetrahydrofolyl-[Glu](2)  (cytosol)
   Genes: BCPG_RS19040 and BCPG_RS19040

9. Glutamate formiminotransferase (EC 2.1.2.5) @ Glutamate formyltransferase
   5-Formiminotetrahydrofolate + L-glutamate <-> N-Formimidoyl-L-glutamate + H+ + 5,6,7,8-Tetrahydrofolate  (cytosol)
   Genes: BCPG_RS08830 or WP_006477463.1

10. Glycine Cleavage System, EC 2.1.2.10
   Glycine + NAD+ + 5,6,7,8-Tetrahydrofolate -> CO2 + 5,10-Methylenetetrahydrofolate + NADH + Ammonium  (cytosol)
   Genes: WP_006480705.1 or (BCPG_RS11965 or WP_006478038.1)

11. methylenetetrahydrofolate reductase NADPH2, EC 1.5.1.20
   5-Methyltetrahydrofolate + NADP+ <-> 2 H+ + 5,10-Methylenetetrahydrofolate + NADPH  (cytosol)
   Genes: BCPG_RS08275

12. Methylenetetrahydrofolate Dehydrogenase (NADP), EC 1.5.1.5
   5,10-Methylenetetrahydrofolate + NADP+ <-> 5,10-Methenyltetrahydrofolate + NADPH  (cytosol)
   Genes: BCPG_RS13905 and BCPG_RS13905

13. aminomethyltransferase
   5-formyltetrahydrofolate(2-) + H+ <-> H2O + 5,10-Methenyltetrahydrofolate  (cytosol)
   Genes: BCPG_RS11965 or WP_006478038.1

14. Methenyltetrahydrofolate Cyclohydrolase, EC 3.5.4.9
   H2O + 5,10-Methenyltetrahydrofolate <-> 10-Formyltetrahydrofolate + H+  (cytosol)
   Genes: BCPG_RS13905 and BCPG_RS13905

15. Folylpolyglutamate Synthetase (10Fthf), EC 6.3.2.17
   10-Formyltetrahydrofolate + ATP + 4 L-glutamate -> 10-formyltetrahydrofolate-[Glu](5) + ADP + 3 H2O + H+ + phosphate  (cytosol)
   Genes: BCPG_RS19040 and BCPG_RS19040

16. formyltetrahydrofolate deformylase, EC 3.5.1.10
   10-Formyltetrahydrofolate + H2O -> Formate + H+ + 5,6,7,8-Tetrahydrofolate  (cytosol)
   Genes: WP_034175177.1 or BCPG_RS26525 or purU or BCPG_RS10685

17. rxn03005
   N2-Formyl-N1-(5-phospho-D-ribosyl)glycinamide + 2 H+ + 5,6,7,8-Tetrahydrofolate <-> N1-(5-Phospho-D-ribosyl)glycinamide + H2O + 5,10-Methenyltetrahydrofolate  (cytosol)
   Genes: BCPG_RS11965 or WP_006478038.1

18. dihydropteroate synthase, EC 2.5.1.15
   2-Amino-4-hydroxy-6-hydroxymethyl-7,8-dihydropteridine diphosphate + 4-Aminobenzoate -> Dihydropteroate + Diphosphate  (cytosol)
   Genes: (BCPG_RS02565 or WP_006476340.1) or WP_012328122.1

19. alkaline phosphatase (Dihydroneopterin), EC 3.1.3.1
   7,8-dihydroneopterin 3-triphosphate(4-) + 3 H2O -> Dihydroneopterin + 2 H+ + 3 phosphate  (cytosol)
   Genes: BCPG_RS03030 or WP_034174197.1

20. dihydroneopterin aldolase, EC 4.1.2.25
   Dihydroneopterin -> 2-Amino-4-hydroxy-6-hydroxymethyl-7,8-dihydropteridine + glycolaldehyde  (cytosol)
   Genes: BCPG_RS09595

21. 2-amino-4-hydroxy-6-hydroxymethyldihydropteridine diphosphokinase, EC 2.7.6.3
   2-Amino-4-hydroxy-6-hydroxymethyl-7,8-dihydropteridine + ATP -> 2-Amino-4-hydroxy-6-hydroxymethyl-7,8-dihydropteridine diphosphate + AMP + H+  (cytosol)
   Genes: folK or BCPG_RS05350

22. Meso-diaminopimelate D-dehydrogenase, EC 1.4.1.16
   meso-2,6-Diaminoheptanedioate + H2O + NADP+ <-> H+ + L-2-Amino-6-oxopimelate + NADPH + Ammonium  (cytosol)
   Genes: WP_027807464.1

23. 5-Formethyltetrahydrofolate Cyclo-Ligase, EC 6.3.3.2
   5-formyltetrahydrofolate(2-) + ATP -> ADP + 5,10-Methenyltetrahydrofolate + phosphate  (cytosol)
   Genes: WP_006477550.1 or BCPG_RS09295

24. GTP 7, 8-8, 9-Dihydrolase, EC 3.5.4.16
   GTP + H2O -> Formamidopyrimidine nucleoside triphosphate  (cytosol)
   Genes: BCPG_RS23625 or (BCPG_RS19455 or BCPG_RS25430)

25. Formamidopyrimidine Nucleoside Triphosphate 7, 8-8, 9-Dihydrolase, EC 3.5.4.16
   Formamidopyrimidine nucleoside triphosphate + H2O -> 2,5-Diaminopyrimidine nucleoside triphosphate + Formate + H+  (cytosol)
   Genes: BCPG_RS23625 or (BCPG_RS19455 or BCPG_RS25430)

26. GTP 7, 8-8, 9-Dihydrolase, EC 3.5.4.16
   2,5-Diaminopyrimidine nucleoside triphosphate -> 2,5-Diamino-6-(5-triphosphoryl-3,4-trihydroxy-2-oxopentyl)- amino-4-oxopyrimidine  (cytosol)
   Genes: BCPG_RS23625 or (BCPG_RS25430 or BCPG_RS19455)

27. 2-Amino-4-Hydroxy-6- (Erythro-1, 2, 3-Trihydroxypropyl) Dihydropteridine Triphosphate 7, 8-8, 9-Dihydrolase, EC 3.5.4.16
   7,8-dihydroneopterin 3-triphosphate(4-) + H2O -> 2,5-Diamino-6-(5-triphosphoryl-3,4-trihydroxy-2-oxopentyl)- amino-4-oxopyrimidine  (cytosol)
   Genes: BCPG_RS23625 or (BCPG_RS25430 or BCPG_RS19455)

Genes: WP_006477463.1, BCPG_RS08830, WP_034174539.1, BCPG_RS05365, BCPG_RS06430, WP_006477775.1, BCPG_RS03030, WP_034174197.1, WP_027807464.1, BCPG_RS23630, BCPG_RS03710, BCPG_RS19040, BCPG_RS09595, BCPG_RS02565, WP_006476340.1, WP_012328122.1, BCPG_RS11965, WP_006478038.1, WP_006477550.1, BCPG_RS09295, WP_034175177.1, BCPG_RS26525, purU, BCPG_RS10685, WP_006480705.1, folK, BCPG_RS05350, BCPG_RS08275, BCPG_RS13905, BCPG_RS23625, BCPG_RS19455, BCPG_RS25430

Subsystem: Folate metabolism